Tetrahydrobiopterin metabolism in Salmonella enterica subsp enterica serovar Choleraesuis str
Subsystem of AGORA2 Salmonella enterica subsp enterica serovar Choleraesuis str, a genome-scale metabolic model of Salmonella enterica subsp enterica serovar Choleraesuis str, version 2.01. It holds 3 reactions and 2 genes.

1. 6, 7-Dihydropteridine Reductase, EC 1.5.1.34
   6,7-dihydrobiopterin + H+ + NADH => NAD+ + 5,6,7,8-tetrahydrobiopterin  (cytosol)
   Genes: SEEC0708_RS16415

2. GTP Cyclohydrolase I, EC 3.5.4.16
   GTP + H2O => 7,8-dihydroneopterin 3-triphosphate(4-) + Formate + H+  (cytosol)
   Genes: 321314.9.2659_1.peg

3. NADPH:6, 7-Dihydropteridine Oxidoreductase Ec:1.5.1.34
   6,7-dihydrobiopterin + H+ + NADPH => NADP+ + 5,6,7,8-tetrahydrobiopterin  (cytosol)
   Genes: SEEC0708_RS16415

Genes: SEEC0708_RS16415, 321314.9.2659_1.peg